filtered-Reactions.tbl (DriesClose/Validation-PaRMMoSaHN): neolinustatin bioactivation
Organism: an organism or community that the file does not name
15 reactions and 8 genes.

- H2O + CELB → 2 beta-D-Glucose in the cytosol. cellobiose glucohydrolase (EC 3.2.1.21), encoded by MAHDIM_01490 or MAHDIM_02715 or MAHDIM_03345 or MAHDIM_04840 or MAHDIM_07670 or MAHDIM_07930 or MAHDIM_08090 or MAHDIM_09415.
- H2O + CELB → 2 D-Glucose in the cytosol. cellobiose glucohydrolase (EC 3.2.1.21), encoded by MAHDIM_01490 or MAHDIM_02715 or MAHDIM_03345 or MAHDIM_04840 or MAHDIM_07670 or MAHDIM_07930 or MAHDIM_08090 or MAHDIM_09415.
- H2O + alpha-Methyl-D-glucoside ⇌ D-Glucose + Methanol in the cytosol. beta-glucosidase (methyl-alpha-D-glucoside) (EC 3.2.1.21), encoded by MAHDIM_01490 or MAHDIM_02715 or MAHDIM_03345 or MAHDIM_04840 or MAHDIM_07670 or MAHDIM_07930 or MAHDIM_08090 or MAHDIM_09415.
- H2O + beta-Methylglucoside ⇌ D-Glucose + Methanol in the cytosol. beta-glucosidase (EC 3.2.1.21), encoded by MAHDIM_01490 or MAHDIM_02715 or MAHDIM_03345 or MAHDIM_04840 or MAHDIM_07670 or MAHDIM_07930 or MAHDIM_08090 or MAHDIM_09415.
- H2O + beta-D-Glucosyl-2-coumarinate → D-Glucose + 2-Coumarinate in the cytosol. beta-D-Glucosyl-2-coumarinate glucohydrolase (EC 3.2.1.21), encoded by MAHDIM_01490 or MAHDIM_02715 or MAHDIM_03345 or MAHDIM_04840 or MAHDIM_07670 or MAHDIM_07930 or MAHDIM_08090 or MAHDIM_09415.
- H2O + D-Glucoside → D-Glucose + ROH in the cytosol. D-Glucoside glucohydrolase (EC 3.2.1.21), encoded by MAHDIM_01490 or MAHDIM_02715 or MAHDIM_03345 or MAHDIM_04840 or MAHDIM_07670 or MAHDIM_07930 or MAHDIM_08090 or MAHDIM_09415.
- H2O + Cyanoglycoside → D-Glucose + Cyanohydrin in the cytosol. Cyanoglycoside glucohydrolase (EC 3.2.1.21), encoded by MAHDIM_01490 or MAHDIM_02715 or MAHDIM_03345 or MAHDIM_04840 or MAHDIM_07670 or MAHDIM_07930 or MAHDIM_08090 or MAHDIM_09415. KEGG R04949; MetaNetX MNXR109242.
- H2O + beta-Cellobiose → 2 beta-D-Glucose in the cytosol. cellobiose glucohydrolase (EC 3.2.1.21), encoded by MAHDIM_01490 or MAHDIM_02715 or MAHDIM_03345 or MAHDIM_04840 or MAHDIM_07670 or MAHDIM_07930 or MAHDIM_08090 or MAHDIM_09415.
- H2O + alpha-Cellobiose → 2 ALPHA-D-GLUCOSE in the cytosol. cellobiose glucohydrolase (EC 3.2.1.21), encoded by MAHDIM_01490 or MAHDIM_02715 or MAHDIM_03345 or MAHDIM_04840 or MAHDIM_07670 or MAHDIM_07930 or MAHDIM_08090 or MAHDIM_09415.
- H2O + Cyanoglycoside → beta-D-Glucose + Cyanohydrin in the cytosol. Cyanoglycoside glucohydrolase (EC 3.2.1.21), encoded by MAHDIM_01490 or MAHDIM_02715 or MAHDIM_03345 or MAHDIM_04840 or MAHDIM_07670 or MAHDIM_07930 or MAHDIM_08090 or MAHDIM_09415.
- H2O + Cyanoglycoside → Cyanohydrin + ALPHA-D-GLUCOSE in the cytosol. Cyanoglycoside glucohydrolase (EC 3.2.1.21), encoded by MAHDIM_01490 or MAHDIM_02715 or MAHDIM_03345 or MAHDIM_04840 or MAHDIM_07670 or MAHDIM_07930 or MAHDIM_08090 or MAHDIM_09415.
- H2O + beta-D-Glucosyl-2-coumarinate → beta-D-Glucose + 2-Coumarinate in the cytosol. beta-D-Glucosyl-2-coumarinate glucohydrolase (EC 3.2.1.21), encoded by MAHDIM_01490 or MAHDIM_02715 or MAHDIM_03345 or MAHDIM_04840 or MAHDIM_07670 or MAHDIM_07930 or MAHDIM_08090 or MAHDIM_09415.
- H2O + beta-D-Glucosyl-2-coumarinate → 2-Coumarinate + ALPHA-D-GLUCOSE in the cytosol. beta-D-Glucosyl-2-coumarinate glucohydrolase (EC 3.2.1.21), encoded by MAHDIM_01490 or MAHDIM_02715 or MAHDIM_03345 or MAHDIM_04840 or MAHDIM_07670 or MAHDIM_07930 or MAHDIM_08090 or MAHDIM_09415.
- H2O + Cellulose → beta-D-Glucose in the cytosol. 1,4-beta-D-Glucan glucohydrolase (EC 3.2.1.21), encoded by MAHDIM_01490 or MAHDIM_02715 or MAHDIM_03345 or MAHDIM_04840 or MAHDIM_07670 or MAHDIM_07930 or MAHDIM_08090 or MAHDIM_09415.
- 499 H2O + Cellulose-e0 → 500 D-Glucose in the extracellular space. Extracellular cellulose degradation (EC 3.2.1.21), encoded by MAHDIM_01490 or MAHDIM_02715 or MAHDIM_03345 or MAHDIM_04840 or MAHDIM_07670 or MAHDIM_07930 or MAHDIM_08090 or MAHDIM_09415.